# De Novo Triacylglycerol Biosynthesis TG(i-22:0/16:0/i-18:0) (SMP0107858, PW108899)

Organism: Rattus norvegicus
Category: Metabolic

## Summary
A triglyceride (TG, triacylglycerol, TAG, or triacylglyceride) is an ester derived from glycerol and three fatty acids. Triglycerides are the main constituents of body fat in humans and other animals, as well as vegetable fat. They are also present in the blood to enable the bidirectional transference of adipose fat and blood glucose from the liver, and are a major component of human skin oils (Wikipedia). De novo biosynthesis of triglycerides is also known as the phosphatidic acid pathway, and it is mainly associated with the liver and adipose tissue. All membrane-localized enzymes are coloured dark green in the image. First, dihydroxyacetone phosphate (or glycerone phosphate) from glycolysis is used by the cytosolic enzyme glycerol-3-phosphate dehydrogenase [NAD(+)] to synthesize sn-glycerol 3-phosphate. Second, the mitochondrial outer membrane enzyme glycerol-3-phosphate acyltransferase esterifies an acyl-group to the sn-1 position of sn-glycerol 3-phosphate to form 1-acyl-sn-glycerol 3-phosphate (lysophosphatidic acid or LPA). The next three steps are localized to the endoplasmic reticulum membrane. The enzyme 1-acyl-sn-glycerol-3-phosphate acyltransferase converts LPA into phosphatidic acid (1,2-diacyl-sn-glycerol 3-phosphate) by esterifying an acyl-group to the sn-2 position of the glycerol backbone. Next, magnesium-dependent phosphatidate phosphatase catalyzes the conversion of phosphatidic acid into diacylglycerol. Last, the enzyme diacylglycerol O-acyltransferase synthesizes triacylglycerol from diacylglycerol and a fatty acyl-CoA.

## Steps
1. NADH + Dihydroxyacetone phosphate + Hydrogen Ion => NAD + Glycerol 3-phosphate; enzyme: Glycerol-3-phosphate dehydrogenase [NAD(+)], cytoplasmic (Gpd1l)
2. Isodocosanoyl-CoA + Glycerol 3-phosphate => Coenzyme A + LPA(i-22:0/0:0); enzyme: Glycerol-3-phosphate acyltransferase 2, mitochondrial (Gpat2)
3. Transport: LPA(i-22:0/0:0) [Mitochondrial Outer Membrane] => LPA(i-22:0/0:0) [Endoplasmic Reticulum Membrane]
4. LPA(i-22:0/0:0) + Palmityl-CoA => Coenzyme A + PA(i-22:0/16:0); enzyme: 1-acylglycerol-3-phosphate O-acyltransferase 1
5. Water + PA(i-22:0/16:0) => DG(i-22:0/16:0/0:0) + Phosphate; enzyme: Lipin 2
6. DG(i-22:0/16:0/0:0) + Isooctadecanoyl-CoA => Coenzyme A + TG(i-22:0/16:0/i-18:0); enzyme: Diacylglycerol O-acyltransferase (Dgat1)

## Linked pathways
Glycolysis via Dihydroxyacetone phosphate

## Proteins
Glycerol-3-phosphate dehydrogenase [NAD(+)] (Gpd1l, D3ZAP9); Glycerol-3-phosphate acyltransferase 2, mitochondrial (Gpat2, D3ZI76); 1-acylglycerol-3-phosphate O-acyltransferase 1; Lipin 2; Diacylglycerol O-acyltransferase 1 (Dgat1, Q9ERM3)

## Metabolites
Coenzyme A; DG(i-22:0/16:0/0:0); Dihydroxyacetone phosphate; Glycerol 3-phosphate; Hydrogen Ion; Isodocosanoyl-CoA; Isooctadecanoyl-CoA; LPA(i-22:0/0:0); NAD; NADH; PA(i-22:0/16:0); Palmityl-CoA; Phosphate; TG(i-22:0/16:0/i-18:0); Water